A KEGG organism pathway
Organism: Leclercia sp. W6 (Prokaryotes > Bacteria > Enterobacteria > Leclercia)
Genes are placed on KEGG's reference pathway by orthology. The organism may not use every step.

[Reaction sequence 1]
Step 1: L-Lysine => Cadaverine. L-Lysine <=> Cadaverine + CO2 (R00462, EC 4.1.1.18). Catalysed by lysine decarboxylase: DVA43_13565.
Step 2: Cadaverine => 5-Aminopentanal. Cadaverine + 2-Oxoglutarate <=> 5-Aminopentanal + L-Glutamate (R12214, EC 2.6.1.82). Catalysed by putrescine aminotransferase: ygjG (DVA43_21160).
Step 3: 5-Aminopentanal => 5-Aminopentanoate. 5-Aminopentanal + NAD+ + H2O <=> 5-Aminopentanoate + NADH + H+ (R12215, EC 1.2.1.19). Catalysed by aminobutyraldehyde dehydrogenase: patD (DVA43_05845), patD (DVA43_15145).
Step 4: 5-Aminopentanoate <=> 5-Oxopentanoate. 5-Aminopentanoate + 2-Oxoglutarate <=> 5-Oxopentanoate + L-Glutamate (R02274, EC 2.6.1.48). Catalysed by 4-aminobutyrate aminotransferase / (S)-3-amino-2-methylpropionate transaminase / 5-aminovalerate transaminase: DVA43_15170.
Step 5: 5-Oxopentanoate <=> Glutarate. 5-Oxopentanoate + NAD+ + H2O <=> Glutarate + NADH + H+ (R02401, EC 1.2.1.20). Catalysed by succinate-semialdehyde dehydrogenase / glutarate-semialdehyde dehydrogenase: DVA43_14880, DVA43_15165, DVA43_20500.
Step 6: Glutarate + 2-Oxoglutarate => (S)-2-Hydroxyglutarate + Succinate. Glutarate + 2-Oxoglutarate + Oxygen <=> (S)-2-Hydroxyglutarate + Succinate + CO2 (R12216, EC 1.14.11.64). Catalysed by glutarate dioxygenase: DVA43_15155.
Step 7: (S)-2-Hydroxyglutarate => 2-Oxoglutarate. (S)-2-Hydroxyglutarate + Quinone <=> 2-Oxoglutarate + Hydroquinone (R12217, EC 1.1.5.13). Catalysed by (S)-2-hydroxyglutarate dehydrogenase: DVA43_15160.

[Reaction sequence 2 (genes listed for only part of it)]
Step 1: L-Lysine => 5-Aminopentanamide. Reaction R00449. No gene is listed for this step.
Step 2: 5-Aminopentanamide => 5-Aminopentanoate. Reaction R02273. No gene is listed for this step.
Step 3: 5-Aminopentanoate <=> 5-Oxopentanoate. Reaction R02274 (DVA43_15170), as in step 4 of reaction sequence 1.
Step 4: 5-Oxopentanoate <=> Glutarate. Reaction R02401 (DVA43_14880, DVA43_15165, DVA43_20500), as in step 5 of reaction sequence 1.
Step 5: Glutarate + 2-Oxoglutarate => (S)-2-Hydroxyglutarate + Succinate. Reaction R12216 (DVA43_15155), as in step 6 of reaction sequence 1.
Step 6: (S)-2-Hydroxyglutarate => 2-Oxoglutarate. Reaction R12217 (DVA43_15160), as in step 7 of reaction sequence 1.
Step 7: From the product of step 4: Glutarate => Glutaryl-CoA. Reaction R13035. No gene is listed for this step.
Step 8: Glutaryl-CoA => Crotonoyl-CoA. Reaction R02488. No gene is listed for this step.
Step 9: Crotonoyl-CoA => (S)-3-Hydroxybutanoyl-CoA. (S)-3-Hydroxybutanoyl-CoA <=> Crotonoyl-CoA + H2O (R03026, EC 4.2.1.17). Catalysed by enoyl-CoA hydratase: DVA43_05260; 3-hydroxyacyl-CoA dehydrogenase / enoyl-CoA hydratase / 3-hydroxybutyryl-CoA epimerase: fadJ (DVA43_01470); 3-hydroxyacyl-CoA dehydrogenase / enoyl-CoA hydratase / 3-hydroxybutyryl-CoA epimerase / enoyl-CoA isomerase: fadB (DVA43_19080).
Step 10: (S)-3-Hydroxybutanoyl-CoA <=> Acetoacetyl-CoA. (S)-3-Hydroxybutanoyl-CoA + NAD+ <=> Acetoacetyl-CoA + NADH + H+ (R01975, EC 1.1.1.35). Catalysed by 3-hydroxyacyl-CoA dehydrogenase / enoyl-CoA hydratase / 3-hydroxybutyryl-CoA epimerase: fadJ; 3-hydroxyacyl-CoA dehydrogenase / enoyl-CoA hydratase / 3-hydroxybutyryl-CoA epimerase / enoyl-CoA isomerase: fadB.
Step 11: Acetoacetyl-CoA => Acetyl-CoA. 2 Acetyl-CoA <=> CoA + Acetoacetyl-CoA (R00238, EC 2.3.1.9). Catalysed by acetyl-CoA C-acetyltransferase: DVA43_22890.

[Further reactions]
  L-Lysine <=> D-Lysine (R00460, EC 5.1.1.10). Catalysed by amino-acid racemase: DVA43_22920.
  2-Oxoadipate => (R)-2-Hydroxyglutarate. 2-Oxoadipate + Oxygen <=> (R)-2-Hydroxyglutarate + CO2 (R13011, EC 1.13.11.93). Catalysed by 2-oxoadipate dioxygenase/decarboxylase: DVA43_05670.
  (R)-2-Hydroxyglutarate <=> 2-Oxoglutarate (R13036, EC 1.1.-.-). Catalysed by (R)-2-hydroxyglutarate dehydrogenase: DVA43_08085.
  [Dihydrolipoyllysine-residue succinyltransferase] S-glutaryldihydrolipoyllysine => Glutaryl-CoA. Glutaryl-CoA + Enzyme N6-(dihydrolipoyl)lysine <=> CoA + [Dihydrolipoyllysine-residue succinyltransferase] S-glutaryldihydrolipoyllysine (R02571, EC 2.3.1.61). Catalysed by 2-oxoglutarate dehydrogenase E2 component (dihydrolipoamide succinyltransferase): DVA43_11310.
  Enzyme N6-(dihydrolipoyl)lysine => Enzyme N6-(lipoyl)lysine. Enzyme N6-(dihydrolipoyl)lysine + NAD+ <=> Enzyme N6-(lipoyl)lysine + NADH + H+ (R07618, EC 1.8.1.4). Catalysed by dihydrolipoyl dehydrogenase: lpdA (DVA43_13915).
  4-Trimethylammoniobutanal => 4-Trimethylammoniobutanoate. 4-Trimethylammoniobutanal + NAD+ + H2O <=> 4-Trimethylammoniobutanoate + NADH + H+ (R03283, EC 1.2.1.3). Catalysed by aldehyde dehydrogenase (NAD+): DVA43_15005.

The pathway described above: Lysine degradation - Leclercia sp. W6
KEGG pathway ley00310
Class: Metabolism > Amino acid metabolism

[Modules complete in this genome]
  Lysine degradation, bacteria, L-lysine => succinate (M00956)
